1507806.50 (emmamglass/PATHGENN): Lysine biosynthesis
Organism: Campylobacter fetus subsp. testudinum
12 reactions and 13 genes.
The model file names no subsystems; reactions are grouped by the subsystem or pathway that their identifiers have in BiGG, VMH, KEGG or MetaCyc, so a group may be only a fragment of its pathway.
Identifiers like camp:CFT03427_0291 are KEGG genes, often of other species, which seem to stand in for this genome's matching genes.

1. N6-(L-1,3-Dicarboxypropyl)-L-Lysine:Nad+ Oxidoreductase (L-Lysine-Forming), EC 1.5.1.7
   Saccharopine + H2O + NAD ⇌ L-Lysine + NADH + 2-Oxoglutarate + H+  (cytosol)
   Genes: camp:CFT03427_0291

2. Ll-Dap Aminotransferase, EC 2.6.1.83
   LL-2,6-Diaminopimelate + 2-Oxoglutarate → H2O + L-Glutamate + H+ + tetrahydrodipicolinate  (cytosol)
   Genes: noe:CLI64_20630

3. N-Succinyl-L-2,6-Diaminoheptanedioate:2-Oxoglutarate Amino-Transferase, EC 2.6.1.17
   N-Succinyl-L-2,6-diaminopimelate + 2-Oxoglutarate ⇌ L-Glutamate + N-Succinyl-L-2-amino-6-oxopimelate  (cytosol)
   Genes: cfp:CR44_04665

4. Succinyl-Coa:2,3,4,5-Tetrahydropyridine-2,6-Dicarboxylate N-Succinyltransferase, EC 2.3.1.117
   H2O + Succinyl-CoA + tetrahydrodipicolinate ⇌ N-Succinyl-L-2-amino-6-oxopimelate + CoA  (cytosol)
   Genes: camp:CFT03427_0421

5. (S)-2,3,4,5-tetrahydropyridine-2,6-dicarboxylate:NAD(P)+ oxidoreductase, EC 1.3.1.26
   tetrahydrodipicolinate + NAD ⇌ Dihydrodipicolinate + NADH + H+  (cytosol)
   Genes: camp:CFT03427_0304

6. (S)-2,3,4,5-tetrahydropyridine-2,6-dicarboxylate:NAD(P)+ oxidoreductase, EC 1.3.1.26
   NADP + tetrahydrodipicolinate ⇌ NADPH + H+ + Dihydrodipicolinate  (cytosol)
   Genes: camp:CFT03427_0304

7. Acetyl-CoA:L-2,3,4,5-tetrahydrodipicolinate N2-acetyltransferase, EC 2.3.1.89
   H2O + Acetyl-CoA + tetrahydrodipicolinate ⇌ L-2-Acetamido-6-oxopimelate + CoA  (cytosol)
   Genes: vte:BHY08_09505

8. N-Succinyl-LL-2,6-diaminoheptanedioate amidohydrolase, EC 3.5.1.18
   N-Succinyl-L-2,6-diaminopimelate + H2O ⇌ Succinate + LL-2,6-Diaminopimelate  (cytosol)
   Genes: camp:CFT03427_0630

9. DAPE, EC 5.1.1.7
   LL-2,6-Diaminopimelate ⇌ meso-2,6-Diaminopimelate  (cytosol)
   Genes: camp:CFT03427_1713

10. Udp-N-Acetylmuramoyl-L-Alanyl-D-Glutamate:(L)-Meso-2,6-Diaminoheptanedioate Gamma-Ligase (Adp-Forming), EC 6.3.2.13
   meso-2,6-Diaminopimelate + UDP-N-acetylmuramoyl-L-alanyl-D-glutamate + ATP → UDP-N-acetylmuramoyl-L-alanyl-D-gamma-glutamyl-meso-2-6-diaminopimelate + ADP + Phosphate + H+  (cytosol)
   Genes: camp:CFT03427_0064

11. UDP-N-acetylmuramoyl-L-alanyl-D-glutamyl-meso-2,6-diaminopimeloyl-D-alanyl-D-alanine synthetase, EC 6.3.2.10, 6.3.2.15
   Ala-Ala + UDP-N-acetylmuramoyl-L-alanyl-D-gamma-glutamyl-meso-2-6-diaminopimelate + ATP ⇌ UDP-N-acetylmuramoyl-L-alanyl-D-glutamyl-6-carboxy-L-lysyl-D-alanyl- D-alanine + ADP + Phosphate + H+  (cytosol)
   Genes: hmo:HM1_1592 or camp:CFT03427_0805 or net:Neut_0907

12. DAP-decarboxylase, EC 4.1.1.20
   H+ + meso-2,6-Diaminopimelate → CO2 + L-Lysine  (cytosol)
   Genes: camp:CFT03427_0278

Genes: hmo:HM1_1592, camp:CFT03427_0805, net:Neut_0907, camp:CFT03427_0304, camp:CFT03427_0064, camp:CFT03427_0291, camp:CFT03427_0421, noe:CLI64_20630, vte:BHY08_09505, cfp:CR44_04665, camp:CFT03427_0630, camp:CFT03427_0278, camp:CFT03427_1713